# Monobactam biosynthesis - Bacillus thuringiensis serovar thuringiensis IS5056
KEGG pathway btht00261
Organism: Bacillus thuringiensis serovar thuringiensis IS5056 (Prokaryotes > Bacteria > Bacilli > Bacillus)
Genes are placed on KEGG's reference pathway by orthology. The organism may not use every step.
Class: Metabolism > Biosynthesis of other secondary metabolites

Monobactams are beta-lactam antibiotics containing a monocyclic beta-lactam nucleus, which is structurally different from penicillin and cephalosporin core structures with another fused ring. This diagram shows biosynthesis of nocardicin A, a naturally occurring monobactam, via the pentapeptide formed by condensation of L-4-hydroxyphenylglycine (L-pHPG), L-arginine and L-serine. Other naturally occurring monobactams are also shown but the biosynthetic pathway is not yet fully characterized. Sulfazecin and other 3-aminomonobactamic acid derivatives are derived from serine or threonine, and tabtoxinine-beta-lactam is a phytotoxin. Aztreonam, a synthetic monobactam originally isolated as SQ 26,180 from Chromobacterium violaceum, is the first clinically used monobactam.

Reactions:
L-4-Hydroxyphenylglycine + L-Arginine + L-Serine => Nocardicin G. 5 ATP + 3 L-4-Hydroxyphenylglycine + L-Arginine + L-Serine + H2O <=> 5 AMP + 5 Diphosphate + Nocardicin G + L-4-Hydroxyphenylglycyl-L-arginine (R10880). Catalysed by MbtH protein: H175_ch2306.
L-Aspartate => 4-Phospho-L-aspartate. ATP + L-Aspartate <=> ADP + 4-Phospho-L-aspartate (R00480, EC 2.7.2.4). Catalysed by aspartate kinase: H175_ch3801, H175_ch1708.
Sulfate => Adenylyl sulfate. ATP + Sulfate <=> Diphosphate + Adenylyl sulfate (R00529, EC 2.7.7.4). Catalysed by sulfate adenylyltransferase: H175_ch1368.
Pyruvate + L-Aspartate 4-semialdehyde => (2S,4S)-4-Hydroxy-2,3,4,5-tetrahydrodipicolinate. L-Aspartate 4-semialdehyde + Pyruvate <=> (2S,4S)-4-Hydroxy-2,3,4,5-tetrahydrodipicolinate + H2O (R10147, EC 4.3.3.7). Catalysed by 4-hydroxy-tetrahydrodipicolinate synthase: H175_ch2875, H175_ch3800, H175_328p284.
(2S,4S)-4-Hydroxy-2,3,4,5-tetrahydrodipicolinate => 2,3,4,5-Tetrahydrodipicolinate. 2,3,4,5-Tetrahydrodipicolinate + NAD+ + H2O <=> (2S,4S)-4-Hydroxy-2,3,4,5-tetrahydrodipicolinate + NADH + H+ (R04198, EC 1.17.1.8). Catalysed by 4-hydroxy-tetrahydrodipicolinate reductase: H175_ch1477.
(2S,4S)-4-Hydroxy-2,3,4,5-tetrahydrodipicolinate => 2,3,4,5-Tetrahydrodipicolinate. 2,3,4,5-Tetrahydrodipicolinate + NADP+ + H2O <=> (2S,4S)-4-Hydroxy-2,3,4,5-tetrahydrodipicolinate + NADPH + H+ (R04199, EC 1.17.1.8). Catalysed by 4-hydroxy-tetrahydrodipicolinate reductase: H175_ch1477.

Other genes on the map:
H175_ch3802: Aspartate-semialdehyde dehydrogenase [K00133; EC 1.2.1.11]
H175_ch2359: Aspartate-semialdehyde dehydrogenase [K00133; EC 1.2.1.11]

Compounds on the reference map, across all species:
S-Adenosyl-L-methionine; Pyruvate; L-Aspartate; Sulfate; L-Arginine; L-Serine; L-Tyrosine; L-Threonine; Adenylyl sulfate; L-Aspartate 4-semialdehyde; Isonocardicin A; 3-(4-Hydroxyphenyl)pyruvate; Nocardicin E; Nocardicin A; 4-Phospho-L-aspartate; (S)-4-Hydroxymandelate; 4-Hydroxyphenylglyoxylate; 2,3,4,5-Tetrahydrodipicolinate; N-Acetyl-L-2-amino-6-oxopimelate; L-4-Hydroxyphenylglycine; SQ 26180; Nocardicin C; Isonocardicin C; Nocardicin G; (2S,4S)-4-Hydroxy-2,3,4,5-tetrahydrodipicolinate; C20911; C20912; C20913; C20914; C20915; C20916; Tabtoxin; Tabtoxinine-beta-lactam; Isotabtoxin; Tabtoxinine-delta-lactam; N1-Acetyl-tabtoxinine-beta-lactam; Sulfazecin; MM 42842; 3alpha-Hydroxy-3-aminoacylmonobactamic acid

Related pathways:
Alanine, aspartate and glutamate metabolism; Glycine, serine and threonine metabolism; Lysine biosynthesis; Phenylalanine, tyrosine and tryptophan biosynthesis
